# Microbial metabolism in diverse environments - Bacillus cereus Q1 (part 2 of 2)
KEGG pathway bcq01120
Organism: Bacillus cereus Q1 (Prokaryotes > Bacteria > Bacilli > Bacillus)
Genes are placed on KEGG's reference pathway by orthology. The organism may not use every step.

[Further reactions]
  Pyruvate <=> Phosphoenolpyruvate. ATP + Pyruvate <=> ADP + Phosphoenolpyruvate (R00200, EC 2.7.1.40). Catalysed by pyruvate kinase: pykA (BCQ_3137), pykA (BCQ_4402).
  Phosphonoacetaldehyde <=> Acetaldehyde. Phosphonoacetaldehyde + H2O <=> Acetaldehyde + Orthophosphate (R00747, EC 3.11.1.1). Catalysed by phosphonoacetaldehyde hydrolase: phnX (BCQ_1398).
  Pyruvate <=> Acetyl-CoA. Pyruvate + CoA + NAD+ <=> Acetyl-CoA + CO2 + NADH + H+ (R00209, EC 1.2.1.104). Catalysed by pyruvate dehydrogenase E1 component subunit alpha: pdhA (BCQ_3761); pyruvate dehydrogenase E1 component subunit beta: pdhB (BCQ_3760); dihydrolipoyl dehydrogenase: acoL (BCQ_2614), pdhD (BCQ_3758), bfmbC (BCQ_3950); pyruvate dehydrogenase E2 component (dihydrolipoyllysine-residue acetyltransferase): acoC (BCQ_2615), pdhC (BCQ_3759).
  Pyruvate <=> Acetyl-CoA. Acetyl-CoA + Formate <=> CoA + Pyruvate (R00212, EC 2.3.1.54). Catalysed by formate C-acetyltransferase: pflB (BCQ_0537).
  Succinate semialdehyde <=> Succinate. Succinate semialdehyde + NAD+ + H2O <=> Succinate + NADH + H+ (R00713, EC 1.2.1.16). Catalysed by succinate-semialdehyde dehydrogenase / glutarate-semialdehyde dehydrogenase: gadD.
  Succinate semialdehyde <=> Succinate. Succinate semialdehyde + NADP+ + H2O <=> Succinate + NADPH + H+ (R00714, EC 1.2.1.16, 1.2.1.79). Catalysed by succinate-semialdehyde dehydrogenase / glutarate-semialdehyde dehydrogenase: gadD.
  (S)-3-Hydroxybutanoyl-CoA <=> Acetoacetyl-CoA. (S)-3-Hydroxybutanoyl-CoA + NADP+ <=> Acetoacetyl-CoA + NADPH + H+ (R01976, EC 1.1.1.157). Catalysed by 3-hydroxybutyryl-CoA dehydrogenase: hbd.
  L-Glutamate <=> L-Glutamine. 2 L-Glutamate + NADP+ <=> L-Glutamine + 2-Oxoglutarate + NADPH + H+ (R00114, EC 1.4.1.13). Catalysed by glutamate synthase (NADPH) large chain: gltB.
  L-Glutamate <=> 2-Oxoglutarate. L-Glutamate + NAD+ + H2O <=> 2-Oxoglutarate + Ammonia + NADH + H+ (R00243, EC 1.4.1.2). Catalysed by glutamate dehydrogenase: gdhA (BCQ_1560).
  2-Oxoglutarate <=> Succinyl-CoA. 2-Oxoglutarate + CoA + NAD+ <=> Succinyl-CoA + CO2 + NADH + H+ (R08549, EC 1.2.1.105). Catalysed by 2-oxoglutarate dehydrogenase E1 component: odhA (BCQ_1324); dihydrolipoyl dehydrogenase: acoL, pdhD, bfmbC; 2-oxoglutarate dehydrogenase E2 component (dihydrolipoamide succinyltransferase): odhB (BCQ_1323).
  4-Aminobutanoate <=> Succinate semialdehyde. 4-Aminobutanoate + 2-Oxoglutarate <=> Succinate semialdehyde + L-Glutamate (R01648, EC 2.6.1.19). Catalysed by 4-aminobutyrate aminotransferase / (S)-3-amino-2-methylpropionate transaminase / 5-aminovalerate transaminase: gabT.
  L-Glutamyl-tRNA(Glu) <=> (S)-4-Amino-5-oxopentanoate. L-Glutamyl-tRNA(Glu) + NADPH + H+ <=> (S)-4-Amino-5-oxopentanoate + tRNA(Glu) + NADP+ (R04109, EC 1.2.1.70). Catalysed by glutamyl-tRNA reductase: hemA (BCQ_4253).
  (S)-4-Amino-5-oxopentanoate <=> 5-Aminolevulinate. 5-Aminolevulinate <=> (S)-4-Amino-5-oxopentanoate (R02272, EC 5.4.3.8). Catalysed by glutamate-1-semialdehyde 2,1-aminomutase: hemL (BCQ_0559), hemL (BCQ_4248).
  5-Aminolevulinate <=> Porphobilinogen. 2 5-Aminolevulinate <=> Porphobilinogen + 2 H2O (R00036, EC 4.2.1.24). Catalysed by porphobilinogen synthase: hemB (BCQ_4249).
  Porphobilinogen <=> Hydroxymethylbilane. 4 Porphobilinogen + H2O <=> Hydroxymethylbilane + 4 Ammonia (R00084, EC 2.5.1.61). Catalysed by hydroxymethylbilane synthase: hemC (BCQ_4251).
  Hydroxymethylbilane <=> Uroporphyrinogen III. Hydroxymethylbilane <=> Uroporphyrinogen III + H2O (R03165, EC 4.2.1.75). Catalysed by uroporphyrinogen-III synthase: hemD (BCQ_4250); uroporphyrinogen III methyltransferase / synthase: BCQ_2119.
  Uroporphyrinogen III <=> Precorrin 2. 2 S-Adenosyl-L-methionine + Uroporphyrinogen III <=> 2 S-Adenosyl-L-homocysteine + Precorrin 2 (R03194, EC 2.1.1.107). Catalysed by uroporphyrin-III C-methyltransferase: cysG (BCQ_1499); uroporphyrinogen III methyltransferase / synthase: BCQ_2119.
  Isocitrate <=> Glyoxylate. Isocitrate <=> Succinate + Glyoxylate (R00479, EC 4.1.3.1). Catalysed by isocitrate/methylisocitrate lyase: aceA.
  3-Phospho-D-glycerate <=> 3-Phosphonooxypyruvate. 3-Phospho-D-glycerate + NAD+ <=> 3-Phosphonooxypyruvate + NADH + H+ (R01513, EC 1.1.1.95). Catalysed by D-3-phosphoglycerate dehydrogenase / 2-oxoglutarate reductase: BCQ_3074.
  D-Glyceraldehyde 3-phosphate <=> 3-Phospho-D-glycerate. D-Glyceraldehyde 3-phosphate + NADP+ + H2O <=> 3-Phospho-D-glycerate + NADPH + H+ (R01058, EC 1.2.1.9). Catalysed by glyceraldehyde-3-phosphate dehydrogenase (NADP+): gapN (BCQ_0934).
  Glycerone phosphate <=> Methylglyoxal. Glycerone phosphate <=> Methylglyoxal + Orthophosphate (R01016, EC 4.2.3.3). Catalysed by methylglyoxal synthase: mgsA (BCQ_1603).
  D-Ribose 5-phosphate <=> 5-Phospho-alpha-D-ribose 1-diphosphate. ATP + D-Ribose 5-phosphate <=> AMP + 5-Phospho-alpha-D-ribose 1-diphosphate (R01049, EC 2.7.6.1). Catalysed by ribose-phosphate pyrophosphokinase: prs (BCQ_0057).
  D-Lysine <=> 6-Amino-2-oxohexanoate. D-Lysine + 2-Oxo acid <=> 6-Amino-2-oxohexanoate + D-Amino acid (R02851, EC 2.6.1.21). Catalysed by D-alanine transaminase: dat (BCQ_2192), dat (BCQ_5062).
  L-Serine <=> O-Acetyl-L-serine. L-Serine + Acetyl-CoA <=> O-Acetyl-L-serine + CoA (R00586, EC 2.3.1.30). Catalysed by serine O-acetyltransferase: cysE (BCQ_0102).
  Hydrogen sulfide + O-Acetyl-L-serine <=> Acetate + L-Cysteine. O-Acetyl-L-serine + Hydrogen sulfide <=> L-Cysteine + Acetate (R00897, EC 2.5.1.47). Catalysed by cysteine synthase: cysK (BCQ_0077), cysK (BCQ_1840).
  L-Serine <=> 5,10-Methylenetetrahydromethanopterin. L-Serine + 5,6,7,8-Tetrahydromethanopterin <=> 5,10-Methylenetetrahydromethanopterin + Glycine + H2O (R09099, EC 2.1.2.1). Catalysed by glycine hydroxymethyltransferase: glyA.
  2-Phospho-D-glycerate <=> 3-Phospho-D-glycerate (R01518, EC 5.4.2.11, 5.4.2.12). Catalysed by 2,3-bisphosphoglycerate-dependent phosphoglycerate mutase: gpm (BCQ_1764), BCQ_2058, gpm (BCQ_2406), gpmA (BCQ_4788); 2,3-bisphosphoglycerate-independent phosphoglycerate mutase: gpmA (BCQ_4941).
  alpha-D-Glucose 6-phosphate <=> beta-D-Fructose 6-phosphate (R02740, EC 5.3.1.9). Catalysed by glucose-6-phosphate isomerase: pgi.
  Homogentisate <=> 4-Maleylacetoacetate. Homogentisate + Oxygen <=> 4-Maleylacetoacetate (R02519, EC 1.13.11.5). Catalysed by homogentisate 1,2-dioxygenase: BCQ_0258.
  Formate <=> CO2. Formate + NAD+ <=> H+ + CO2 + NADH (R00519, EC 1.17.1.9). Catalysed by formate dehydrogenase major subunit: fdhF (BCQ_0655), fdhF (BCQ_3367).
  2,3-Dihydroxytoluene <=> 2-Hydroxy-6-keto-2,4-heptadienoate. 2,3-Dihydroxytoluene + Oxygen <=> 2-Hydroxy-6-keto-2,4-heptadienoate (R04089, EC 1.13.11.2). Catalysed by catechol 2,3-dioxygenase: BCQ_3320, BCQ_4144.
  S-(Hydroxymethyl)glutathione <=> S-Formylglutathione. S-(Hydroxymethyl)glutathione + NAD+ <=> S-Formylglutathione + NADH + H+ (R06983, EC 1.1.1.284). Catalysed by S-(hydroxymethyl)glutathione dehydrogenase / alcohol dehydrogenase: adhB (BCQ_2941), BCQ_PI181.
  S-Formylglutathione <=> Formate. S-Formylglutathione + H2O <=> Formate + Glutathione (R00527, EC 3.1.2.12). Catalysed by S-formylglutathione hydrolase: BCQ_PI179.
  D-Gluconic acid <=> 6-Phospho-D-gluconate. ATP + D-Gluconic acid <=> ADP + 6-Phospho-D-gluconate (R01737, EC 2.7.1.12). Catalysed by gluconokinase: gntK (BCQ_0186), gntK (BCQ_3183).
  D-Gluconic acid <=> 2-Keto-D-gluconic acid. D-Gluconic acid + NADP+ <=> 2-Keto-D-gluconic acid + NADPH + H+ (R01739, EC 1.1.1.215). Catalysed by glyoxylate/hydroxypyruvate/2-ketogluconate reductase: BCQ_4725.
  L-Aspartate 4-semialdehyde <=> (2S,4S)-4-Hydroxy-2,3,4,5-tetrahydrodipicolinate. L-Aspartate 4-semialdehyde + Pyruvate <=> (2S,4S)-4-Hydroxy-2,3,4,5-tetrahydrodipicolinate + H2O (R10147, EC 4.3.3.7). Catalysed by 4-hydroxy-tetrahydrodipicolinate synthase: dapA (BCQ_2671), dapA (BCQ_3584).
  3-Hydroxypimeloyl-CoA <=> 3-Oxopimeloyl-CoA. 3-Hydroxypimeloyl-CoA + NAD+ <=> 3-Oxopimeloyl-CoA + NADH + H+ (R05305, EC 1.1.1.35). Catalysed by 3-hydroxyacyl-CoA dehydrogenase: fadB.
  3-Oxopimeloyl-CoA <=> Glutaryl-CoA. 3-Oxopimeloyl-CoA + CoA <=> Glutaryl-CoA + Acetyl-CoA (R05586, EC 2.3.1.16). Catalysed by acetyl-CoA acyltransferase: acaB.
  Ammonia <=> L-Glutamine. ATP + L-Glutamate + Ammonia <=> ADP + Orthophosphate + L-Glutamine (R00253, EC 6.3.1.2). Catalysed by glutamine synthetase: glnA (BCQ_3498).
  Acrylic acid <=> Acrylamide. Acrylic acid + Ammonia <=> Acrylamide + H2O (R05551, EC 3.5.1.4). Catalysed by amidase: gatA (BCQ_1912), gatA (BCQ_2054), BCQ_2472.
  3'-Phosphoadenylyl sulfate <=> Adenylyl sulfate. 3'-Phosphoadenylyl sulfate + H2O <=> Adenylyl sulfate + Orthophosphate (R00508, EC 3.1.3.7). Catalysed by bifunctional oligoribonuclease and PAP phosphatase NrnA: BCQ_4411.
  O-Succinyl-L-homoserine + Hydrogen sulfide <=> L-Homocysteine + Succinate (R01288, EC 2.5.1.48). Catalysed by cystathionine gamma-synthase: metC (BCQ_4041).
  Thiosulfate <=> Sulfite. Thiosulfate + Cyanide ion <=> Sulfite + Thiocyanate (R01931, EC 2.8.1.1). Catalysed by thiosulfate/3-mercaptopyruvate sulfurtransferase: BCQ_1641.
  D-Glucose 1-phosphate <=> UDP-glucose. UTP + D-Glucose 1-phosphate <=> Diphosphate + UDP-glucose (R00289, EC 2.7.7.9). Catalysed by UTP--glucose-1-phosphate uridylyltransferase: gtaB (BCQ_4740), gtaB (BCQ_5112).
  UDP-glucose <=> UDP-glucuronate. UDP-glucose + H2O + 2 NAD+ <=> UDP-glucuronate + 2 NADH + 2 H+ (R00286, EC 1.1.1.22). Catalysed by UDPglucose 6-dehydrogenase: ugd (BCQ_5022).
  Ethanol <=> Acetaldehyde. Ethanol + NAD+ <=> Acetaldehyde + NADH + H+ (R00754, EC 1.1.1.1). Catalysed by alcohol dehydrogenase: adhB (BCQ_2464); S-(hydroxymethyl)glutathione dehydrogenase / alcohol dehydrogenase: adhB, BCQ_PI181; acetaldehyde dehydrogenase / alcohol dehydrogenase: BCQ_4155; alcohol dehydrogenase, propanol-preferring: adhB (BCQ_2203).
  D-Fructose 1-phosphate <=> Glycerone phosphate. D-Fructose 1-phosphate <=> Glycerone phosphate + D-Glyceraldehyde (R02568, EC 4.1.2.13). Catalysed by fructose-bisphosphate aldolase, class II: fba.
  beta-D-Glucose <=> D-Glucono-1,5-lactone. beta-D-Glucose + NAD+ <=> D-Glucono-1,5-lactone + NADH + H+ (R01520, EC 1.1.1.47). Catalysed by glucose 1-dehydrogenase: gdh (BCQ_4529).
  beta-D-Glucose <=> D-Glucono-1,5-lactone. beta-D-Glucose + NADP+ <=> D-Glucono-1,5-lactone + NADPH + H+ (R01521, EC 1.1.1.47). Catalysed by glucose 1-dehydrogenase: gdh.
  beta-D-Glucose <=> beta-D-Glucose 6-phosphate. ATP + beta-D-Glucose <=> ADP + beta-D-Glucose 6-phosphate (R01600, EC 2.7.1.2). Catalysed by glucokinase: BCQ_1991, glcK (BCQ_4048).
  alpha-D-Glucose <=> alpha-D-Glucose 6-phosphate. ATP + alpha-D-Glucose <=> ADP + alpha-D-Glucose 6-phosphate (R01786, EC 2.7.1.2). Catalysed by glucokinase: BCQ_1991, glcK.
  D-Glucose 1-phosphate <=> alpha-D-Glucose 6-phosphate (R00959, EC 5.4.2.2). Catalysed by phosphoglucomutase: manB (BCQ_4741), manB (BCQ_5094).
  Butanal <=> Butanoyl-CoA. Butanal + CoA + NAD+ <=> Butanoyl-CoA + NADH + H+ (R01172, EC 1.2.1.10). Catalysed by acetaldehyde dehydrogenase / alcohol dehydrogenase: BCQ_4155.
  Butanoyl-CoA <=> Crotonoyl-CoA. Butanoyl-CoA + FAD <=> FADH2 + Crotonoyl-CoA (R01175, EC 1.3.8.1). Catalysed by butyryl-CoA dehydrogenase: BCQ_5182.
  L-Homoserine <=> O-Phospho-L-homoserine. ATP + L-Homoserine <=> ADP + O-Phospho-L-homoserine (R01771, EC 2.7.1.39). Catalysed by homoserine kinase: thrB (BCQ_1959).
  O-Phospho-L-homoserine <=> L-Threonine. O-Phospho-L-homoserine + H2O <=> L-Threonine + Orthophosphate (R01466, EC 4.2.3.1). Catalysed by threonine synthase: thrC (BCQ_1958).
  L-Homoserine <=> L-Aspartate 4-semialdehyde. L-Homoserine + NAD+ <=> L-Aspartate 4-semialdehyde + NADH + H+ (R01773, EC 1.1.1.3). Catalysed by homoserine dehydrogenase: hom (BCQ_1957), hom (BCQ_2482), hom (BCQ_5246).
  L-Homoserine <=> L-Aspartate 4-semialdehyde. L-Homoserine + NADP+ <=> L-Aspartate 4-semialdehyde + NADPH + H+ (R01775, EC 1.1.1.3). Catalysed by homoserine dehydrogenase: hom.
  L-Homoserine <=> O-Succinyl-L-homoserine. Succinyl-CoA + L-Homoserine <=> CoA + O-Succinyl-L-homoserine (R01777, EC 2.3.1.46). Catalysed by homoserine O-acetyltransferase/O-succinyltransferase: BCQ_4546; homoserine O-succinyltransferase/O-acetyltransferase: metA (BCQ_5247).
  L-Rhamnulose <=> L-Rhamnulose 1-phosphate. ATP + L-Rhamnulose <=> ADP + L-Rhamnulose 1-phosphate (R03014, EC 2.7.1.5). Catalysed by rhamnulokinase: yulC (BCQ_2998).
  (S)-Lactate <=> Pyruvate. (S)-Lactate + NAD+ <=> Pyruvate + NADH + H+ (R00703, EC 1.1.1.27). Catalysed by L-lactate dehydrogenase: ldh (BCQ_1914), ldhP (BCQ_4689), ldhB (BCQ_4814).
  N-Succinyl-LL-2,6-diaminoheptanedioate <=> LL-2,6-Diaminoheptanedioate. N-Succinyl-LL-2,6-diaminoheptanedioate + H2O <=> Succinate + LL-2,6-Diaminoheptanedioate (R02734, EC 3.5.1.18). Catalysed by succinyl-diaminopimelate desuccinylase: argE (BCQ_0394), BCQ_4517.
  LL-2,6-Diaminoheptanedioate <=> meso-2,6-Diaminoheptanedioate (R02735, EC 5.1.1.7). Catalysed by diaminopimelate epimerase: dapF (BCQ_4756).
  meso-2,6-Diaminoheptanedioate <=> L-Lysine. meso-2,6-Diaminoheptanedioate <=> L-Lysine + CO2 (R00451, EC 4.1.1.20). Catalysed by diaminopimelate decarboxylase: lysA (BCQ_1492).
  L-Fucose <=> L-Fuculose (R03163, EC 5.3.1.25, 5.3.1.3). Catalysed by L-fucose/D-arabinose isomerase: BCQ_2997.
  L-Fuculose 1-phosphate <=> (S)-Lactaldehyde + Glycerone phosphate. L-Fuculose 1-phosphate <=> Glycerone phosphate + (S)-Lactaldehyde (R02262, EC 4.1.2.17). Catalysed by L-fuculose-phosphate aldolase: fucA (BCQ_0418), fucA (BCQ_2999).
  D-Fructose <=> D-Fructose 1-phosphate. Protein N(pi)-phospho-L-histidine + D-Fructose <=> Protein histidine + D-Fructose 1-phosphate (R03232, EC 2.7.1.202). Catalysed by fructose PTS system EIIBC or EIIC component: fruA (BCQ_3512).
  2-Carboxy-2,5-dihydro-5-oxofuran-2-acetate <=> 2-Oxo-2,3-dihydrofuran-5-acetate. 2-Carboxy-2,5-dihydro-5-oxofuran-2-acetate <=> 2-Oxo-2,3-dihydrofuran-5-acetate + CO2 (R03470, EC 4.1.1.44). Catalysed by 4-carboxymuconolactone decarboxylase: pcaC (BCQ_1925).
  D-Allose 6-phosphate <=> D-Allulose 6-phosphate (R09030, EC 5.3.1.6). Catalysed by ribose 5-phosphate isomerase B: rpi.
  3-Hydroxy-3-(4-methylpent-3-en-1-yl)glutaryl-CoA <=> 7-Methyl-3-oxo-6-octenoyl-CoA. 3-Hydroxy-3-(4-methylpent-3-en-1-yl)glutaryl-CoA <=> 7-Methyl-3-oxo-6-octenoyl-CoA + Acetate (R08090, EC 4.1.3.4). Catalysed by hydroxymethylglutaryl-CoA lyase: mvaB (BCQ_2428).
  7-Methyl-3-oxo-6-octenoyl-CoA <=> 5-Methylhex-4-enoyl-CoA + Acetyl-CoA. 7-Methyl-3-oxo-6-octenoyl-CoA + CoA <=> 5-Methylhex-4-enoyl-CoA + Acetyl-CoA (R08091, EC 2.3.1.16). Catalysed by acetyl-CoA acyltransferase: acaB.
  5-Methyl-3-oxo-4-hexenoyl-CoA <=> 3-Methylcrotonyl-CoA. 5-Methyl-3-oxo-4-hexenoyl-CoA + CoA <=> 3-Methylcrotonyl-CoA + Acetyl-CoA (R08095, EC 2.3.1.16). Catalysed by acetyl-CoA acyltransferase: acaB.
  2-Aminoethylphosphonate <=> Phosphonoacetaldehyde. 2-Aminoethylphosphonate + Pyruvate <=> Phosphonoacetaldehyde + L-Alanine (R04152, EC 2.6.1.37). Catalysed by 2-aminoethylphosphonate-pyruvate transaminase: phnW (BCQ_1399).
  O-Phospho-L-serine <=> 3-Phosphonooxypyruvate. O-Phospho-L-serine + 2-Oxoglutarate <=> 3-Phosphonooxypyruvate + L-Glutamate (R04173, EC 2.6.1.52). Catalysed by phosphoserine aminotransferase: serC (BCQ_3075).
  2,3,4,5-Tetrahydrodipicolinate <=> (2S,4S)-4-Hydroxy-2,3,4,5-tetrahydrodipicolinate. 2,3,4,5-Tetrahydrodipicolinate + NAD+ + H2O <=> (2S,4S)-4-Hydroxy-2,3,4,5-tetrahydrodipicolinate + NADH + H+ (R04198, EC 1.17.1.8). Catalysed by 4-hydroxy-tetrahydrodipicolinate reductase: dapB (BCQ_1602).
  2,3,4,5-Tetrahydrodipicolinate <=> (2S,4S)-4-Hydroxy-2,3,4,5-tetrahydrodipicolinate. 2,3,4,5-Tetrahydrodipicolinate + NADP+ + H2O <=> (2S,4S)-4-Hydroxy-2,3,4,5-tetrahydrodipicolinate + NADPH + H+ (R04199, EC 1.17.1.8). Catalysed by 4-hydroxy-tetrahydrodipicolinate reductase: dapB.
  N-Succinyl-LL-2,6-diaminoheptanedioate <=> N-Succinyl-2-L-amino-6-oxoheptanedioate. N-Succinyl-LL-2,6-diaminoheptanedioate + 2-Oxoglutarate <=> N-Succinyl-2-L-amino-6-oxoheptanedioate + L-Glutamate (R04475, EC 2.6.1.17). Catalysed by acetylornithine/N-succinyldiaminopimelate aminotransferase: argD (BCQ_2835), argD (BCQ_3919).
  3-Sulfocatechol <=> 2-Hydroxymuconate. 3-Sulfocatechol + Oxygen + H2O <=> 2-Hydroxymuconate + Sulfite (R07795, EC 1.13.11.2). Catalysed by catechol 2,3-dioxygenase: BCQ_3320, BCQ_4144.
  Parathion <=> Paraoxon. Parathion + [Reduced NADPH---hemoprotein reductase] + Oxygen <=> Paraoxon + [Oxidized NADPH---hemoprotein reductase] + Sulfur + H2O (R05259, EC 1.14.14.1). Catalysed by cytochrome P450 / NADPH-cytochrome P450 reductase: cypD (BCQ_3034).
  Chloroacetaldehyde <=> Chloroacetic acid. Chloroacetaldehyde + NAD+ + H2O <=> Chloroacetic acid + NADH + H+ (R05286, EC 1.2.1.3). Catalysed by aldehyde dehydrogenase (NAD+): ywdH, aldA, dhaS.
  Chloroacetic acid <=> Glycolate. Chloroacetic acid + H2O <=> Glycolate + Hydrochloric acid (R05287, EC 3.8.1.2). Catalysed by 2-haloacid dehalogenase: BCQ_3146, BCQ_5249.
  trans-3-Chloro-2-propene-1-ol <=> trans-3-Chloroallyl aldehyde. trans-3-Chloro-2-propene-1-ol + NAD+ <=> trans-3-Chloroallyl aldehyde + NADH + H+ (R05233, EC 1.1.1.1). Catalysed by alcohol dehydrogenase: adhB; S-(hydroxymethyl)glutathione dehydrogenase / alcohol dehydrogenase: adhB, BCQ_PI181; acetaldehyde dehydrogenase / alcohol dehydrogenase: BCQ_4155; alcohol dehydrogenase, propanol-preferring: adhB.
  trans-3-Chloroallyl aldehyde <=> trans-3-Chloroacrylic acid. trans-3-Chloroallyl aldehyde + H2O <=> trans-3-Chloroacrylic acid + 2 H+ (R05237, EC 1.2.1.3). Catalysed by aldehyde dehydrogenase (NAD+): ywdH, aldA, dhaS.
  cis-3-Chloro-2-propene-1-ol <=> cis-3-Chloroallyl aldehyde. cis-3-Chloro-2-propene-1-ol + NAD+ <=> cis-3-Chloroallyl aldehyde + NADH + H+ (R05234, EC 1.1.1.1). Catalysed by alcohol dehydrogenase: adhB; S-(hydroxymethyl)glutathione dehydrogenase / alcohol dehydrogenase: adhB, BCQ_PI181; acetaldehyde dehydrogenase / alcohol dehydrogenase: BCQ_4155; alcohol dehydrogenase, propanol-preferring: adhB.
  cis-3-Chloroallyl aldehyde <=> cis-3-Chloroacrylic acid. cis-3-Chloroallyl aldehyde + H2O <=> cis-3-Chloroacrylic acid + 2 H+ (R05238, EC 1.2.1.3). Catalysed by aldehyde dehydrogenase (NAD+): ywdH, aldA, dhaS.
  3-Vinylcatechol <=> 2-Hydroxy-6-oxoocta-2,4,7-trienoate. 3-Vinylcatechol + Oxygen <=> 2-Hydroxy-6-oxoocta-2,4,7-trienoate (R05404, EC 1.13.11.2). Catalysed by catechol 2,3-dioxygenase: BCQ_3320, BCQ_4144.
  Benzoylacetyl-CoA <=> Benzoyl-CoA. Benzoylacetyl-CoA + CoA <=> Benzoyl-CoA + Acetyl-CoA (R05506, EC 2.3.1.16). Catalysed by acetyl-CoA acyltransferase: acaB.
  4-Chlorocatechol <=> 5-Chloro-2-hydroxymuconic semialdehyde. 4-Chlorocatechol + Oxygen <=> 5-Chloro-2-hydroxymuconic semialdehyde (R05406, EC 1.13.11.2). Catalysed by catechol 2,3-dioxygenase: BCQ_3320, BCQ_4144.
  1-Hydroxymethylnaphthalene <=> 1-Naphthaldehyde. 1-Hydroxymethylnaphthalene + NAD+ <=> 1-Naphthaldehyde + NADH + H+ (R06917, EC 1.1.1.1). Catalysed by alcohol dehydrogenase: adhB; S-(hydroxymethyl)glutathione dehydrogenase / alcohol dehydrogenase: adhB, BCQ_PI181; acetaldehyde dehydrogenase / alcohol dehydrogenase: BCQ_4155; alcohol dehydrogenase, propanol-preferring: adhB.
  (2-Naphthyl)methanol <=> 2-Naphthaldehyde. (2-Naphthyl)methanol + NAD+ <=> 2-Naphthaldehyde + NADH + H+ (R06927, EC 1.1.1.1). Catalysed by alcohol dehydrogenase: adhB; S-(hydroxymethyl)glutathione dehydrogenase / alcohol dehydrogenase: adhB, BCQ_PI181; acetaldehyde dehydrogenase / alcohol dehydrogenase: BCQ_4155; alcohol dehydrogenase, propanol-preferring: adhB.
  2-Phenylacetamide <=> Phenylacetic acid. 2-Phenylacetamide + H2O <=> Phenylacetic acid + Ammonia (R02540, EC 3.5.1.4). Catalysed by amidase: gatA, BCQ_2472.
  3-Hydroxy-5-oxohexanoate <=> 3-Hydroxy-5-oxohexanoyl-CoA. 3-Hydroxy-5-oxohexanoate + Acetyl-CoA <=> 3-Hydroxy-5-oxohexanoyl-CoA + Acetate (R07832, EC 2.8.3.8). Catalysed by acetate CoA/acetoacetate CoA-transferase alpha subunit: atoD (BCQ_2229); acetate CoA/acetoacetate CoA-transferase beta subunit: atoA (BCQ_2230).
  Benzamide <=> Benzoate. Benzamide + H2O <=> Benzoate + Ammonia (R05590, EC 3.5.1.4). Catalysed by amidase: gatA, BCQ_2472.
  L-Fucose <=> L-Fucono-1,5-lactone. L-Fucose + NAD+ <=> L-Fucono-1,5-lactone + NADH + H+ (R08926, EC 1.1.1.122). Catalysed by D-threo-aldose 1-dehydrogenase: fdh (BCQ_3213).
  Methanesulfonic acid <=> Sulfite. Methanesulfonic acid + Reduced FMN + Oxygen <=> FMN + Sulfite + H2O + Formaldehyde (R10206, EC 1.14.14.34, 1.14.14.5). Catalysed by alkanesulfonate monooxygenase: ssuD (BCQ_2750).
  3,24-Dioxocholest-4-en-26-oyl-CoA <=> 3-Oxochol-4-en-24-oyl-CoA. 3,24-Dioxocholest-4-en-26-oyl-CoA + CoA <=> 3-Oxochol-4-en-24-oyl-CoA + Propanoyl-CoA (R13467, EC 2.3.1.16). Catalysed by acetyl-CoA acyltransferase: acaB.
  3,22-Dioxochol-4-en-24-oyl-CoA <=> 3-Oxopregnene-20-carboxyl-CoA. 3,22-Dioxochol-4-en-24-oyl-CoA + CoA <=> 3-Oxopregnene-20-carboxyl-CoA + Acetyl-CoA (R13471, EC 2.3.1.16). Catalysed by acetyl-CoA acyltransferase: acaB.
  3-[(3aS,4S,5R,7aS)-5-Hydroxy-7a-methyl-1-oxooctahydro-1H-inden-4-yl]-3-oxopropanoyl-CoA <=> (3aS,4S,5R,7aS)-5-Hydroxy-7a-methyl-1-oxooctahydro-1H-indene-4-carboxyl-CoA + Acetyl-CoA. 3-[(3aS,4S,5R,7aS)-5-Hydroxy-7a-methyl-1-oxooctahydro-1H-inden-4-yl]-3-oxopropanoyl-CoA + CoA <=> (3aS,4S,5R,7aS)-5-Hydroxy-7a-methyl-1-oxooctahydro-1H-indene-4-carboxyl-CoA + Acetyl-CoA (R13479, EC 2.3.1.16). Catalysed by acetyl-CoA acyltransferase: acaB.
  9-Carboxy-6-methyl-3,7-dioxononanoyl-CoA <=> 7-Carboxy-4-methyl-5-oxoheptanoyl-CoA. 9-Carboxy-6-methyl-3,7-dioxononanoyl-CoA + CoA <=> 7-Carboxy-4-methyl-5-oxoheptanoyl-CoA + Acetyl-CoA (R13483, EC 2.3.1.16). Catalysed by acetyl-CoA acyltransferase: acaB.

[Other genes on the map]
  rbsD (BCQ_3003): ribose ABC transporter protein [K02431; EC 5.1.3.29]

[Modules complete in this genome]
  Pentose phosphate pathway (Pentose phosphate cycle) (M00004)
  Pentose phosphate pathway, oxidative phase, glucose-6P => ribulose-5P (M00006)
  Pentose phosphate pathway, non-oxidative phase, fructose-6P => ribose-5P (M00007)
  Phosphate acetyltransferase-acetate kinase pathway, acetyl-CoA => acetate (M00579)
  Methylcitrate cycle (M00982)
